Tyrosine metabolism in Vibrio fluvialis PG41
Subsystem of AGORA 1.03 Vibrio fluvialis PG41, a genome-scale metabolic model of Vibrio fluvialis PG41. It holds 10 reactions and 26 genes.

1. 3, 4-Dihydroxyphenylethyleneglycol:NAD+ Oxidoreductase, EC 1.1.1.1
   3,4-Dihydroxymandelaldehyde + H+ + NADH <=> 3,4-Dihydroxyphenylethyleneglycol + NAD+  (cytosol)
   Genes: g.210314.CDS.775 or g.210314.CDS.2996 or g.210314.CDS.39 or g.210314.CDS.4485

2. 3-Hydroxy-L-Tyrosine Carboxy-Lyase, EC 4.1.1.28
   L-dopa + H+ => CO2 + dopaminium(1+)  (cytosol)
   Genes: g.210314.CDS.1648

3. 5 carboxymethyl 2 hydroxymuconate delta isomerase
   5-Carboxymethyl-2-hydroxymuconate <=> 5-Carboxy-2-oxohept-3-enedioate  (cytosol)
   Genes: g.210314.CDS.1096

4. Methylamine:(acceptor) oxidoreductase (deaminating)
   Oxidized ferredoxin + H2O + methylammonium => formaldehyde + Reduced ferredoxin + Ammonium  (cytosol)
   Genes: ((g.210314.CDS.262)) or ((g.210314.CDS.432))

5. prephenate dehydrogenase, EC 1.3.1.12
   NAD+ + Prephenate => 3-(4-hydroxyphenyl)pyruvate + CO2 + NADH  (cytosol)
   Genes: g.210314.CDS.4646

6. 4-Hydroxyphenylpyruvate:Oxygen Oxidoreductase, EC 1.13.11.27
   3-(4-hydroxyphenyl)pyruvate + O2 => CO2 + homogentisate  (cytosol)
   Genes: ((g.210314.CDS.3030 or g.210314.CDS.3903)) or ((g.210314.CDS.3030 or g.210314.CDS.3903))

7. Homogentisate:Oxygen 1, 2-Oxidoreductase (Decyclizing), EC 1.13.11.5
   homogentisate + O2 => 4-maleylacetoacetate + H+  (cytosol)
   Genes: g.210314.CDS.3195

8. Tyrosine Transaminase, EC 2.6.1.1, 2.6.1.5, 2.6.1.57
   2-Oxoglutarate + L-tyrosine <=> 3-(4-hydroxyphenyl)pyruvate + L-glutamate(1-)  (cytosol)
   Genes: ((g.210314.CDS.2674 or g.210314.CDS.4819 or g.210314.CDS.1610 or g.210314.CDS.3485 or g.210314.CDS.2868 or g.210314.CDS.1911 or g.210314.CDS.1466 or g.210314.CDS.3432 or g.210314.CDS.1666 or g.210314.CDS.2409 or g.210314.CDS.1504)) or ((g.210314.CDS.3650)) or ((g.210314.CDS.2833 or g.210314.CDS.2460))

9. PrephenateNADP+ oxidoreductase(decarboxylating), EC 1.3.1.13
   NADP+ + Prephenate => 3-(4-hydroxyphenyl)pyruvate + CO2 + NADPH  (cytosol)
   Genes: g.210314.CDS.4646

10. L-Tyrosine Carboxy-Lyase, EC 4.1.1.25, 4.1.1.28
   H+ + L-tyrosine => CO2 + tyraminium  (cytosol)
   Genes: g.210314.CDS.1648

Genes: g.210314.CDS.775, g.210314.CDS.2996, g.210314.CDS.39, g.210314.CDS.4485, g.210314.CDS.3030, g.210314.CDS.3903, g.210314.CDS.1648, g.210314.CDS.1096, g.210314.CDS.3195, g.210314.CDS.262, g.210314.CDS.432, g.210314.CDS.4646, g.210314.CDS.2674, g.210314.CDS.4819, g.210314.CDS.1610, g.210314.CDS.3485, g.210314.CDS.2868, g.210314.CDS.1911, g.210314.CDS.1466, g.210314.CDS.3432, g.210314.CDS.1666, g.210314.CDS.2409, g.210314.CDS.1504, g.210314.CDS.3650, g.210314.CDS.2833, g.210314.CDS.2460